Alternate Carbon, Levulinate Metabolism in an organism or community that the file does not name
Subsystem of P3_G6 (Mvgnu/glyclact), a genome-scale metabolic model of an organism or community that the file does not name. It holds 7 reactions and 1 gene.
The model file names no subsystems; reactions are grouped by the subsystem or pathway that their identifiers have in BiGG, VMH, KEGG or MetaCyc, so a group may be only a fragment of its pathway.

1. Levulinate CoA ligase (LEVUACOAL)
   4 Oxopentanoate + ATP + CoA → 4 Oxopentanoyl CoA + AMP + Diphosphate  (cytosol)

2. 4 Oxopentanoyl CoA 4 dehydrogenase (NAD) (4OXPTCOADHx)
   4 Oxopentanoyl CoA + H+ + NADH → 4 Hydroxypentanoyl CoA + NAD+  (cytosol)
   Genes: ACHFPADA_00446

3. 4 Hydroxypentanoyl CoA kinase (4HPTNCOAK)
   4 Hydroxypentanoyl CoA + ATP → 4 Phosphooxypentanoyl CoA + ADP + H+  (cytosol)

4. 4 (Phosphooxy pentanoyl CoA mutase (4POPCOAM)
   4 Phosphooxypentanoyl CoA → 3 Pentenoyl CoA + Phosphate  (cytosol)

5. 4 (Phosphooxy pentanoyl CoA mutase (4POPCOAM2)
   3 Pentenoyl CoA ⇌ 2 Pentenoyl CoA  (cytosol)

6. 4 (Phosphooxy pentanoyl CoA mutase (4POPCOAM3)
   2 Pentenoyl CoA + H2O → 3-Hydroxypentoyl-CoA  (cytosol)

7. 4 Oxopentanoyl CoA 4 dehydrogenase (NADP) (4OXPTCOADHy)
   4 Oxopentanoyl CoA + H+ + NADPH → 4 Hydroxypentanoyl CoA + NADP+  (cytosol)
   Genes: ACHFPADA_00446